Alanine and aspartate metabolism in Bifidobacterium longum subsp. infantis
Subsystem of Bifidobacterium longum infantis ATCC 15697 (SysBioengLab/iLR578), a genome-scale metabolic model of Bifidobacterium longum subsp. infantis. It holds 8 reactions and 14 genes.

1. Alanine Racemase (ALAR), EC 5.1.1.1
   L-alanine <-> D-alanine  (cytosol)
   Genes: Blon_1997

2. D-alanine--D-alanine ligase (EC 6.3.2.4) (ALAALA)
   2 D-alanine + ATP -> ADP + D-Alanyl-D-alanine + proton + hydrogenphosphate  (cytosol)
   Genes: Blon_0320

3. argininosuccinate synthase, reversible (ARGSSr), EC 6.3.4.5
   L-aspartate(1-) + ATP + L-citrulline <-> AMP + N(omega)-(L-Arginino)succinate + proton + Diphosphate  (cytosol)
   Genes: Blon_1875

4. Argininosuccinate Lyase (ARGSL), EC 4.3.2.1
   N(omega)-(L-Arginino)succinate <-> L-argininium(1+) + Fumarate  (cytosol)
   Genes: Blon_1874 or Blon_0681

5. Asparagine Synthase (Glutamine-Hydrolysing) (ASNS1), EC 6.3.5.4
   L-aspartate(1-) + ATP + L-glutamine + Water -> AMP + L-asparagine + L-glutamate(1-) + proton + Diphosphate  (cytosol)

6. Aspartate Transaminase (ASPTA), EC 2.6.1.1
   2-Oxoglutarate + L-aspartate(1-) <-> L-glutamate(1-) + Oxaloacetate  (cytosol)
   Genes: Blon_1439 or Blon_1937 or Blon_1992 or Blon_2297 or Blon_0491 or Blon_0602

7. asparagine synthetase (ASNS2), EC 6.3.1.1
   L-aspartate(1-) + ATP + Ammonium -> AMP + L-asparagine + proton + Diphosphate  (cytosol)

8. L-aspartase (ASPT), EC 4.3.1.1
   L-aspartate(1-) -> Fumarate + Ammonium  (cytosol)
   Genes: ((Blon_0164 and Blon_0165) or (Blon_0327)

Genes: Blon_0320, Blon_1997, Blon_1874, Blon_0681, Blon_1875, Blon_0164, Blon_0165, Blon_0327, Blon_1439, Blon_1937, Blon_1992, Blon_2297, Blon_0491, Blon_0602